# Taurine and hypotaurine metabolism - Wigglesworthia glossinidia endosymbiont of Glossina brevipalpis
KEGG pathway wbr00430
Organism: Wigglesworthia glossinidia endosymbiont of Glossina brevipalpis (Prokaryotes > Bacteria > Enterobacteria > Wigglesworthia)
Derived from the reference map by orthology, which does not show that the pathway is active here.
Class: Metabolism > Metabolism of other amino acids

Phosphate acetyltransferase-acetate kinase pathway, acetyl-CoA => acetate (module M00579, complete in this genome)
(1) Acetyl-CoA <=> Acetyl phosphate. Acetyl-CoA + Orthophosphate <=> CoA + Acetyl phosphate (R00230, EC 2.3.1.8). Catalysed by phosphate acetyltransferase: pta.
(2) Acetyl phosphate <=> Acetate. ATP + Acetate <=> ADP + Acetyl phosphate (R00315, EC 2.7.2.1). Catalysed by acetate kinase: ackA.

Modules complete in this genome
  Phosphate acetyltransferase-acetate kinase pathway, acetyl-CoA => acetate (M00579)
